486.36 (emmamglass/Bacterial_Pathogens_GENRE_Database): Phenylalanine, tyrosine and tryptophan biosynthesis
Organism: Neisseria lactamica
18 reactions and 22 genes.
The model file names no subsystems; reactions are grouped by the subsystem or pathway that their identifiers have in BiGG, VMH, KEGG or MetaCyc, so a group may be only a fragment of its pathway.
Identifiers like bbay:A4V04_08065 are KEGG genes, often of other species, which seem to stand in for this genome's matching genes.

- Pretyrosine + H+ -> L-Phenylalanine + H2O + CO2 in the cytosol. L-Arogenate hydro-lyase (decarboxylating) (EC 4.2.1.51, 4.2.1.91), encoded by bbay:A4V04_08065 or dho:Dia5BBH33_14200 or avi:Avi_0614 or nla:NLA_4880.
- Shikimate + ATP <-> ADP + H+ + 3-phosphoshikimate in the cytosol. ATP:shikimate 3-phosphotransferase (EC 2.7.1.71), encoded by nla:NLA_17490.
- 3-phosphoshikimate + Phosphoenolpyruvate -> 5-O--1-Carboxyvinyl-3-phosphoshikimate + Phosphate in the cytosol. 3-Phosphoshikimate 1-Carboxyvinyltransferase (EC 2.5.1.19), encoded by nla:NLA_12440 or ncz:NCTC10294_00499.
- 5-O--1-Carboxyvinyl-3-phosphoshikimate -> Phosphate + Chorismate in the cytosol. Chorismate Synthase (EC 4.2.3.5), encoded by nla:NLA_6020.
- L-Glutamine + Chorismate -> Pyruvate + L-Glutamate + H+ + Anthranilate in the cytosol. ANS (EC 4.1.3.27), encoded by nla:NLA_9380 or nmz:NMBNZ0533_1016.
- Anthranilate + PRPP -> N-5-phosphoribosyl-anthranilate + PPi + H+ in the cytosol. ANPRT (EC 2.4.2.18), encoded by daa:AKL17_1428 or nla:NLA_12930.
- N-5-phosphoribosyl-anthranilate <-> 1-(2-carboxyphenylamino)-1-deoxyribulose 5-phosphate in the cytosol. Pra Isomerase (EC 5.3.1.24), encoded by nla:NLA_15480.
- 1-(2-carboxyphenylamino)-1-deoxyribulose 5-phosphate + H+ -> H2O + CO2 + Indoleglycerol phosphate in the cytosol. 1-(2-Carboxyphenylamino)-1-deoxy-D-ribulose-5-phosphate (EC 4.1.1.48), encoded by nla:NLA_19890.
- Indoleglycerol phosphate <-> Glyceraldehyde3-phosphate + indol in the cytosol. (1S,2R)-1-C-(Indol-3-Yl)Glycerol 3-Phosphate D-Glyceraldehyde-3-Phosphate-Lyase (EC 4.1.2.8, 4.2.1.20), encoded by nla:NLA_15640 or nla:NLA_15340.
- L-Serine + indol -> L-Tryptophan + H2O in the cytosol. L-Serine hydro-lyase (adding indoleglycerol-phosphate) (EC 4.2.1.122, 4.2.1.20), encoded by nla:NLA_15640 or nla:NLA_15340.
- NH3 + Chorismate -> H2O + Pyruvate + H+ + Anthranilate in the cytosol. Chorismate Pyruvate-Lyase (Amino-Accepting; Anthranilate-Forming) (EC 4.1.3.27), encoded by nla:NLA_9380 or nmz:NMBNZ0533_1016.
- Chorismate -> Prephenate in the cytosol. Chorismate Mutase (EC 5.4.99.5), encoded by nla:NLA_4880.
- Prephenate + H+ -> Phenylpyruvate + H2O + CO2 in the cytosol. Prephenate Dehydratase (EC 4.2.1.51, 4.2.1.91), encoded by bbay:A4V04_08065 or dho:Dia5BBH33_14200 or avi:Avi_0614 or nla:NLA_4880.
- Oxaloacetate + Pretyrosine <-> L-Aspartate + Prephenate in the cytosol. L-arogenate:2-oxoglutarate aminotransferase (EC 2.6.1.57, 2.6.1.78), encoded by nmp:NMBB_1930.
- NADP + Shikimate <-> NADPH + H+ + 3-Dehydroshikimate in the cytosol. Shikimate 5-Dehydrogenase (EC 1.1.1.25, 1.1.1.282), encoded by ptp:RCA23_c30470 or nla:NLA_4190.
- 5-Dehydroquinate <-> 3-Dehydroshikimate + H2O in the cytosol. 3-DEHYDROQUINATE-DEHYDRATASE-RXN (EC 4.2.1.10), encoded by nmp:NMBB_1606.
- H2O + Phosphoenolpyruvate + D-Erythrose4-phosphate -> Phosphate + DAHP in the cytosol. Dahpsyn-Rxn.N (EC 2.5.1.54, 4.1.2.15), encoded by nma:NMA2180.
- DAHP -> Phosphate + 5-Dehydroquinate in the cytosol. 3-Dehydroquinate-Synthase-Rxn.D (EC 4.2.3.4), encoded by nla:NLA_17500.